EMBL GEMs Lactobacillus acidophilus NCFM: Reactions with no subsystem
Organism: Lactobacillus acidophilus NCFM
9 reactions and 7 genes.

1. Cystathionine b synthase (CYSTS_2)
   L-Homocysteine + L-Serine → H2O + L Cystathionine  (cytosol)
   Genes: YP_193962.1

2. Cystathionine g lyase (CYSTGL_1)
   H2O + L Cystathionine → 2-Oxobutanoate + L-Cysteine + Ammonium  (cytosol)
   Genes: YP_193965.1

3. SCYSSL (SCYSSL_1)
   2 Reduced glutathione + S-Sulfo-L-cysteine ⇌ L-Cysteine + Oxidized glutathione + H+ + Sulfite  (cytosol)

4. Biomass reaction (Growth)
   0.000215957 10-Formyltetrahydrofolate + 0.497466 L-Alanine + 0.000215957 S-Adenosyl-L-methionine + 0.286451 L-Arginine + 0.233442 L-Asparagine + 0.233442 L-Aspartate + 52.4155 ATP + 0.00504062 Calcium + 0.00504062 Chloride + 0.000557809 CoA + 9.68419e-05 Co2+ + 0.129292 CTP + 0.000686609 Cu2+ + 0.0886878 L-Cysteine + 0.0253397 DATP + 0.0261638 DCTP + 0.0261638 DGTP + 0.0253397 DTTP + 0.000215957 FAD + 0.00650293 Fe2+ + 0.00756142 Fe3+ + 0.254849 L-Glutamine + 0.254849 L-Glutamate + 0.59329 Glycine + 0.208303 GTP + 47.0666 H2O + 0.0917461 L-Histidine + 0.281354 L-Isoleucine + 0.189029 Potassium + 0.436303 L-Leucine + 0.332324 L-Lysine + 0.148832 L-Methionine + 0.00840103 Magnesium + 0.000215957 5,10-Methylenetetrahydrofolate + 0.000669178 Mn2+ + 9.68419e-05 Menaquinol 8 + 0.00177318 NAD+ + 0.000432883 NADP+ + 0.179414 L-Phenylalanine + 0.214074 L-Proline + 0.000215957 Pyridoxal 5'-phosphate + 0.000215957 Riboflavin + 0.208977 L-Serine + 0.004201 Sulfate + 0.000215957 5,6,7,8-Tetrahydrofolate + 0.000215957 Thiamine diphosphate + 0.245675 L-Threonine + 0.0550478 L-Tryptophan + 0.133541 L-Tyrosine + 0.0968419 Undecaprenyl-diphospho-N-acetylmuramoyl-(N-acetylglucosamine)-L-ala-D-glu-meso-2,6-diaminopimeloyl-D-ala-D-ala + 0.139553 UTP + 0.409798 L-Valine + 0.000330231 Zinc → 52.2462 ADP + 52.2462 H+ + 52.242 Phosphate + 0.749462 Diphosphate  (cytosol)

5. Hydroxymethylglutaryl CoA synthase (ir) (HMGCOASi), EC 2.3.3.10
   Acetoacetyl-CoA + Acetyl-CoA + H2O → CoA + H+ + Hydroxymethylglutaryl CoA  (cytosol)
   Genes: YP_193538.1

6. Hydroxymethylglutaryl CoA reductase (ir) (HMGCOARi), EC 1.1.1.34
   2 H+ + 2 NADPH + Hydroxymethylglutaryl CoA → CoA + 2 NADP+ + R Mevalonate  (cytosol)
   Genes: YP_193537.1

7. IMP cyclohydrolase (ICH), EC 3.5.4.10
   5-Formamido-1-(5-phospho-D-ribosyl)imidazole-4-carboxamide → H2O + IMP  (cytosol)
   Genes: YP_194400.1

8. Nicotinate phosphoribosyltransferase (NCTPPRT)
   Nicotinate D-ribonucleotide + Diphosphate ⇌ H+ + Nicotinate + 5-Phospho-alpha-D-ribose 1-diphosphate  (cytosol)
   Genes: YP_193433.1

9. Phosphoglycerate mutase (PGM_1), EC 5.4.2.12
   3-Phospho-D-glycerate ⇌ D-Glycerate 2-phosphate  (cytosol)
   Genes: YP_193262.1